One subsystem of iSynCJ816 (knicos/GEM), a genome-scale metabolic model of Synechocystis sp. PCC 6803: 22 reactions and 30 genes.

1. UDPglucose 4-epimerase, EC 5.1.3.2
   dTDP-glucose ⇌ dTDP-galactose  (cytosol)
   Genes: sll0244 or slr1067 or slr1078

2. UDPglucose 4-epimerase, EC 5.1.3.2
   UDP-glucose ⇌ UDP-alpha-D-galactose  (cytosol)
   Genes: sll0244

3. (R)-2-Methylmalate hydro-lyase (2-methylmaleate-forming), EC 4.2.1.33
   2-Methylmaleate + H2O → (R)-2-Methylmalate  (cytosol)
   Genes: sll1444 and sll1470

4. 2-methylmaleate hydratase, EC 4.2.1.33
   2-Methylmaleate + H2O ⇌ D-erythro-3-Methylmalate  (cytosol)
   Genes: sll1444 and sll1470

5. 3-methylmalate oxidoreductase (NAD), EC 1.1.1.85
   D-erythro-3-Methylmalate + NAD+ → 2-Oxobutanoate + CO2 + NADH  (cytosol)
   Genes: slr1517

6. methylglyoxal synthase, EC 4.2.3.3
   Glycerone phosphate → Methylglyoxal + Orthophosphate  (cytosol)
   Genes: sll0036

7. lactoylglutathione lyase, EC 4.4.1.5
   Glutathione + Methylglyoxal ⇌ (R)-S-Lactoylglutathione  (cytosol)
   Genes: slr0381

8. hydroxyacylglutathione hydrolase, EC 3.1.2.6
   H2O + (R)-S-Lactoylglutathione → Glutathione + H+ + (R)-Lactate  (cytosol)
   Genes: sll1019 or slr1259

9. D-Lactaldehyde NAD+ oxidoreductase (glutathione-formylating), EC 1.1.1.284
   Glutathione + NAD+ + D-Lactaldehyde ⇌ H+ + (R)-S-Lactoylglutathione + NADH  (cytosol)
   Genes: sll0990

10. D-lactate dehydrogenase, EC 1.1.1.28
   (R)-Lactate + NAD+ ⇌ H+ + NADH + Pyruvate  (cytosol)
   Genes: slr1556

11. methylmalate synthase, EC 2.3.3.13
   Acetyl-CoA + H2O + Pyruvate → (R)-2-Methylmalate + CoA + H+  (cytosol)
   Genes: sll1564 or slr0186

12. pyruvate dehydrogenase, EC 1.2.4.1, 1.8.1.4, 2.3.1.12
   CoA + NAD+ + Pyruvate → Acetyl-CoA + CO2 + NADH  (cytosol)
   Genes: slr1096 or (sll1721 and slr1934) or sll1841

13. 2-isopropylmalate synthase, EC 4.1.3.12
   3-Methyl-2-oxobutanoic acid + Acetyl-CoA + H2O → alpha-Isopropylmalate + CoA + H+  (cytosol)
   Genes: sll1564 or slr0186

14. acetyl-CoA carboxylase, reversible reaction, EC 6.4.1.2
   Acetyl-CoA + ATP + HCO3 ⇌ ADP + H+ + Malonyl-CoA + Orthophosphate  (cytosol)
   Genes: sll0053 and sll0336 and sll0728 and slr0435

15. phosphotransacetylase, EC 2.3.1.8
   Acetyl-CoA + Orthophosphate ⇌ Acetyl phosphate + CoA  (cytosol)
   Genes: slr2132

16. acetate kinase, EC 6.2.1.1
   Acetate + ATP ⇌ Acetyl phosphate + ADP  (cytosol)
   Genes: sll1299

17. phosphoenolpyruvate synthase, EC 2.7.9.2
   ATP + H2O + Pyruvate → AMP + 2 H+ + Phosphoenolpyruvate + Orthophosphate  (cytosol)
   Genes: slr0301

18. phosphoenolpyruvate carboxylase, EC 4.1.1.31
   HCO3 + Phosphoenolpyruvate → Oxaloacetate + Orthophosphate  (cytosol)
   Genes: sll0920

19. Pyruvate-ferredoxin oxidoreductase, EC 1.2.7.1
   CoA + 2 Oxidized ferredoxin + Pyruvate → Acetyl-CoA + CO2 + 2 Reduced ferredoxin + H+  (cytosol)
   Genes: sll0741

20. malic enzyme (NAD), EC 1.1.1.38
   (S)-Malate + NADP+ → CO2 + NADPH + Pyruvate  (cytosol)
   Genes: slr0721

21. Formate Dehydrogenase (ferrocytochrome c6), EC 1.2.2.1
   2 Ferricytochrome c [thylakoidLumen] + Formate [cytosol] → CO2 [cytosol] + 2 Ferrocytochrome c [thylakoidLumen] + H+ [cytosol]
   Genes: sll1359

22. L-aspartate oxidase (deaminating; oxaloacetate), EC 1.4.3.16
   L-Aspartate + H2O + Oxygen → H+ + Hydrogen peroxide + Ammonia + Oxaloacetate  (cytosol)
   Genes: sll0631

Subsystem: Pyruvate metabolism